A KEGG organism pathway
Organism: Klebsiella sp. X13 (Prokaryotes > Bacteria > Enterobacteria > Klebsiella)
Projected from a reference pathway through KEGG orthologs, so not all of it need apply to this organism.

[Reaction sequence 1]
(1) L-Aspartate => 4-Phospho-L-aspartate. ATP + L-Aspartate <=> ADP + 4-Phospho-L-aspartate (R00480, EC 2.7.2.4). Catalysed by aspartate kinase: lysC (DSD31_24295); bifunctional aspartokinase / homoserine dehydrogenase 1: DSD31_21885; bifunctional aspartokinase / homoserine dehydrogenase 2: DSD31_25185.
(2) 4-Phospho-L-aspartate => L-Aspartate 4-semialdehyde. L-Aspartate 4-semialdehyde + Orthophosphate + NADP+ <=> 4-Phospho-L-aspartate + NADPH + H+ (R02291, EC 1.2.1.11). Catalysed by aspartate-semialdehyde dehydrogenase: asd (DSD31_01780).
(3) L-Aspartate 4-semialdehyde => (2S,4S)-4-Hydroxy-2,3,4,5-tetrahydrodipicolinate. L-Aspartate 4-semialdehyde + Pyruvate <=> (2S,4S)-4-Hydroxy-2,3,4,5-tetrahydrodipicolinate + H2O (R10147, EC 4.3.3.7). Catalysed by 4-hydroxy-tetrahydrodipicolinate synthase: DSD31_06800, DSD31_14545.
(4) (2S,4S)-4-Hydroxy-2,3,4,5-tetrahydrodipicolinate => 2,3,4,5-Tetrahydrodipicolinate. 2,3,4,5-Tetrahydrodipicolinate + NAD+ + H2O <=> (2S,4S)-4-Hydroxy-2,3,4,5-tetrahydrodipicolinate + NADH + H+ (R04198, EC 1.17.1.8). Catalysed by 4-hydroxy-tetrahydrodipicolinate reductase: DSD31_21715. Alternatively: 2,3,4,5-Tetrahydrodipicolinate + NADP+ + H2O <=> (2S,4S)-4-Hydroxy-2,3,4,5-tetrahydrodipicolinate + NADPH + H+ (R04199, EC 1.17.1.8). Catalysed by 4-hydroxy-tetrahydrodipicolinate reductase: DSD31_21715.
(5) 2,3,4,5-Tetrahydrodipicolinate => N-Succinyl-2-L-amino-6-oxoheptanedioate. Succinyl-CoA + 2,3,4,5-Tetrahydrodipicolinate + H2O <=> CoA + N-Succinyl-2-L-amino-6-oxoheptanedioate (R04365, EC 2.3.1.117). Catalysed by 2,3,4,5-tetrahydropyridine-2,6-dicarboxylate N-succinyltransferase: dapD (DSD31_20960).
(6) N-Succinyl-2-L-amino-6-oxoheptanedioate <=> N-Succinyl-LL-2,6-diaminoheptanedioate. N-Succinyl-LL-2,6-diaminoheptanedioate + 2-Oxoglutarate <=> N-Succinyl-2-L-amino-6-oxoheptanedioate + L-Glutamate (R04475, EC 2.6.1.17). Catalysed by acetylornithine/N-succinyldiaminopimelate aminotransferase: DSD31_02055.
(7) N-Succinyl-LL-2,6-diaminoheptanedioate => LL-2,6-Diaminoheptanedioate. N-Succinyl-LL-2,6-diaminoheptanedioate + H2O <=> Succinate + LL-2,6-Diaminoheptanedioate (R02734, EC 3.5.1.18). Catalysed by succinyl-diaminopimelate desuccinylase: DSD31_06855, DSD31_12435.
(8) LL-2,6-Diaminoheptanedioate <=> meso-2,6-Diaminoheptanedioate (R02735, EC 5.1.1.7). Catalysed by diaminopimelate epimerase: DSD31_24840.
(9) meso-2,6-Diaminoheptanedioate => L-Lysine. meso-2,6-Diaminoheptanedioate <=> L-Lysine + CO2 (R00451, EC 4.1.1.20). Catalysed by diaminopimelate decarboxylase: DSD31_04780.

[Further reactions]
2-Oxoadipate <=> L-2-Aminoadipate. L-2-Aminoadipate + 2-Oxoglutarate <=> 2-Oxoadipate + L-Glutamate (R01939, EC 2.6.1.39). Catalysed by 2-aminoadipate transaminase: DSD31_03705.
meso-2,6-Diaminoheptanedioate => UDP-N-acetylmuramoyl-L-alanyl-gamma-D-glutamyl-meso-2,6-diaminopimelate. ATP + UDP-N-acetylmuramoyl-L-alanyl-D-glutamate + meso-2,6-Diaminoheptanedioate <=> ADP + Orthophosphate + UDP-N-acetylmuramoyl-L-alanyl-gamma-D-glutamyl-meso-2,6-diaminopimelate (R02788, EC 6.3.2.13). Catalysed by UDP-N-acetylmuramoyl-L-alanyl-D-glutamate--2,6-diaminopimelate ligase: DSD31_21440.
UDP-N-acetylmuramoyl-L-alanyl-gamma-D-glutamyl-meso-2,6-diaminopimelate => UDP-N-acetylmuramoyl-L-alanyl-D-glutamyl-6-carboxy-L-lysyl-D-alanyl-D-alanine. ATP + UDP-N-acetylmuramoyl-L-alanyl-gamma-D-glutamyl-meso-2,6-diaminopimelate + D-Alanyl-D-alanine <=> ADP + Orthophosphate + UDP-N-acetylmuramoyl-L-alanyl-D-glutamyl-6-carboxy-L-lysyl-D-alanyl-D-alanine (R04617, EC 6.3.2.10). Catalysed by UDP-N-acetylmuramoyl-tripeptide--D-alanyl-D-alanine ligase: DSD31_21435.
L-Homoserine <=> L-Aspartate 4-semialdehyde. L-Homoserine + NAD+ <=> L-Aspartate 4-semialdehyde + NADH + H+ (R01773, EC 1.1.1.3). Catalysed by bifunctional aspartokinase / homoserine dehydrogenase 1: DSD31_21885; bifunctional aspartokinase / homoserine dehydrogenase 2: DSD31_25185.
L-Homoserine <=> L-Aspartate 4-semialdehyde. L-Homoserine + NADP+ <=> L-Aspartate 4-semialdehyde + NADPH + H+ (R01775, EC 1.1.1.3). Catalysed by bifunctional aspartokinase / homoserine dehydrogenase 1: DSD31_21885; bifunctional aspartokinase / homoserine dehydrogenase 2: DSD31_25185.

This pathway is Lysine biosynthesis - Klebsiella sp. X13.
KEGG pathway rao00300
Class: Metabolism > Amino acid metabolism

[Modules complete in this genome]
Lysine biosynthesis, succinyl-DAP pathway, aspartate => lysine (M00016)
